Path2Models BMID000000141684: Steroid degradation
Organism: Agrobacterium vitis (strain S4 / ATCC BAA-846)
7 reactions and 2 genes.
The model assigns no subsystems; reactions are grouped by the KEGG pathway of their KEGG reaction, so a group may be only a fragment of its pathway. Arrows are two-way because the pipeline did not curate directions.

- H2O + 3-Hydroxy-5,9,17-trioxo-4,5:9,10-disecoandrosta-1(10),2-dien-4-oate <=> H(+) + 2-Hydroxy-cis-hex-2,4-dienoate + 9,17-dioxo-1,2,3,4,10,19-hexanorandrostan-5-oate in the intracellular. 4,5:9,10-diseco-3-hydroxy-5,9,17-trioxoandrosta-1(10),2-diene-4-oate hydrolase ( (2Z,4Z)-2-hydroxyhexa-2,4-dienoate-forming) (EC 3.7.1.17), no gene assigned. KEGG R09883.
- H(+) + 3-Hydroxy-5,9,17-trioxo-4,5:9,10-disecoandrosta-1(10),2-dien-4-oate <=> 3,4-dihydroxy-9,10-secoandrosta-1,3,5(10)-triene-9,17-dione + dioxygen in the intracellular. 3,4-Dihydroxy-9,10-secoandrosta-1,3,5(10)-triene-9,17-dione:oxygen 4,5-oxidoreductase (decyclizing) (EC 1.13.11.25), no gene assigned. KEGG R04597.
- H(+) + H2O + 3,4-dihydroxy-9,10-secoandrosta-1,3,5(10)-triene-9,17-dione + flavin mononucleotide <=> FMNH2 + dioxygen + 3-hydroxy-9,10-secoandrosta-1,3,5(10)-triene-9,17-dione in the intracellular. 3-hydroxy-9,10-secoandrosta-1,3,5(10)-triene-9,17-dione,FMNH2:oxygen oxidoreductase (EC 1.14.14.12), encoded by Avi_7417. KEGG R09819.
- 3-hydroxy-9,10-secoandrosta-1,3,5(10)-triene-9,17-dione <=> 9alpha-hydroxyandrosta-1,4-diene-3,17-dione in the intracellular. R09885, no gene assigned. KEGG R09885.
- H2O + 9alpha-hydroxyandrosta-1,4-diene-3,17-dione + NAD(+) <=> H(+) + NADH(2-) + androsta-1,4-diene-3,17-dione + dioxygen in the intracellular. androsta-1,4-diene-3,17-dione,NADH:oxygen oxidoreductase (9alpha-hydroxylating) (EC 1.14.13.142), no gene assigned. KEGG R09860.
- androstenedione + an oxidized electron acceptor <=> AH2 + androsta-1,4-diene-3,17-dione in the intracellular. androstenedione:acceptor Delta1-oxidoreductase (EC 1.3.99.4), no gene assigned. KEGG R09884.
- cholesterol + dioxygen <=> hydrogen peroxide + cholest-4-en-3-one in the intracellular. Cholesterol:oxygen oxidoreductase (EC 1.1.3.6), encoded by Avi_3364. KEGG R01459.

Genes: Avi_3364, Avi_7417